One subsystem of AGORA2 Streptococcus agalactiae CJB111, a genome-scale metabolic model of Streptococcus agalactiae CJB111, version 2.01: 20 reactions and 2 genes.

1. Chorismate pyruvate lyase, EC 4.1.3.40
   chorismate => 4-hydroxybenzoate + Pyruvate  (cytosol)
   MetaNetX MNXR1161

2. Hydroxybenzoate octaprenyltransferase, EC 2.5.1.39
   4-hydroxybenzoate + all-trans-Octaprenyl diphosphate => 3-Octaprenyl-4-hydroxybenzoate + Diphosphate  (cytosol)
   MetaNetX MNXR55621

3. Octaprenyl-hydroxybenzoate decarboxylase, EC 4.1.1.-
   3-Octaprenyl-4-hydroxybenzoate + H+ => 2-Octaprenylphenol + CO2  (cytosol)
   MetaNetX MNXR3978

4. 2-Octaprenylphenol hydroxylase (anaerobic)
   2-Octaprenylphenol + 2 ATP + 3 H2O + NAD+ => 2-Octaprenyl-6-hydroxyphenol + 2 ADP + 3 H+ + NADH + 2 phosphate  (cytosol)
   MetaNetX MNXR3981

5. 2-octaprenyl-6-hydroxyphenol methylase, EC 2.1.1.222, 2.1.1.64
   2-Octaprenyl-6-hydroxyphenol + S-Adenosyl-L-methionine => 2-Octaprenyl-6-methoxyphenol + S-Adenosyl-L-homocysteine + H+  (cytosol)
   MetaNetX MNXR3953

6. 2-octaprenyl-6-methoxyphenol hydroxylase (anaerobic), EC 1.14.13.-
   2-Octaprenyl-6-methoxyphenol + 2 ATP + 3 H2O + NAD+ => 2-Octaprenyl-6-methoxy-1,4-benzoquinol + 2 ADP + 3 H+ + NADH + 2 phosphate  (cytosol)

7. 2-Octaprenyl-6-methoxy-benzoquinol methylase, EC 2.1.1.201
   2-Octaprenyl-6-methoxy-1,4-benzoquinol + S-Adenosyl-L-methionine => 2-Octaprenyl-3-methyl-6-methoxy- 1,4-benzoquinol + S-Adenosyl-L-homocysteine + H+  (cytosol)
   MetaNetX MNXR69584

8. 2-Octaprenyl-3-methyl-6-methoxy-1,4-benzoquinol hydroxylase (anaerobic), EC 1.14.13.-
   2-Octaprenyl-3-methyl-6-methoxy- 1,4-benzoquinol + 2 ATP + 3 H2O + NAD+ => 2-Octaprenyl-3-methyl-5-hydroxy-6-methoxy-1,4-benzoquinol + 2 ADP + 3 H+ + NADH + 2 phosphate  (cytosol)
   MetaNetX MNXR69587

9. 3-Dimethylubiquinonol 3-methyltransferase, EC 2.1.1.64
   2-Octaprenyl-3-methyl-5-hydroxy-6-methoxy-1,4-benzoquinol + S-Adenosyl-L-methionine => S-Adenosyl-L-homocysteine + H+ + Ubiquinol-8  (cytosol)
   MetaNetX MNXR1632

10. S-adenosylmethione:2-demthylmenaquinone methyltransferase (menaquinone 7), reversed, EC 2.1.1.163
   S-Adenosyl-L-homocysteine + H+ + Menaquinone 7 => 2-Demethylmenaquinone 7 + S-Adenosyl-L-methionine  (cytosol)
   MetaNetX MNXR81103

11. 1,4-dihydroxy-2-naphthoate polyprenyltransferase, EC 2.5.1.74
   2-Demethylmenaquinone 7 + CO2 + NADH + Diphosphate => 1,4-Dihydroxy-2-naphthoate + all-trans-Heptaprenyl diphosphate + NAD+  (cytosol)
   MetaNetX MNXR79883

12. 1,4-dihydroxy-2-naphthoate octaprenyltransferase (EC 2.5.1.74)
   1,4-Dihydroxy-2-naphthoate + Phytyl diphosphate <=> CO2 + Demethylphylloquinone + H+ + Diphosphate  (cytosol)
   Genes: QOR44_RS08485 [WP_000174552.1]
   MetaNetX MNXR74896

13. 1,4-dihydroxy-2-naphthoate octaprenyltransferase
   1,4-Dihydroxy-2-naphthoate + all-trans-Octaprenyl diphosphate => 2-Demethylmenaquinone 8 + CO2 + H+ + Diphosphate  (cytosol)
   Genes: 342617.4.1147.peg

14. S-adenosylmethione:2-demthylmenaquinone methyltransferase (menaquinone 8)
   2-Demethylmenaquinone 8 + S-Adenosyl-L-methionine => S-Adenosyl-L-homocysteine + H+ + Menaquinone 8  (cytosol)

15. 1,4-dihydroxy-2-naphthoate octaprenyltransferase, EC 2.5.1.74
   1,4-Dihydroxy-2-naphthoate + H+ + all-trans-Octaprenyl diphosphate => 2-Demethylmenaquinol 8 + CO2 + Diphosphate  (cytosol)
   Genes: QOR44_RS08485 [WP_000174552.1]
   MetaNetX MNXR55224

16. 2 succinyl 6 hydroxy 2 4 cyclohexadiene 1 carboxylate synthase, EC 4.2.99.20, 2.2.1.9
   2-Oxoglutarate + H+ + Isochorismate <=> 2-Succinyl-6-hydroxy-2,4-cyclohexadiene-1-carboxylate + CO2 + Pyruvate  (cytosol)
   MetaNetX MNXR27537

17. O-succinylbenzoate-CoA synthase, EC 4.2.1.-
   2-Succinyl-6-hydroxy-2,4-cyclohexadiene-1-carboxylate => H2O + o-Succinylbenzoate  (cytosol)
   MetaNetX MNXR4945

18. o-succinylbenzoate-CoA ligase, EC 6.2.1.26
   ATP + CoA + o-Succinylbenzoate => AMP + Diphosphate + O-Succinylbenzoyl-CoA  (cytosol)
   MetaNetX MNXR4944

19. naphthoate synthase, EC 4.1.3.36
   O-Succinylbenzoyl-CoA => CoA + 1,4-Dihydroxy-2-naphthoate  (cytosol)
   MetaNetX MNXR3857

20. isochorismate synthase, EC 5.4.99.6
   chorismate <=> Isochorismate  (cytosol)
   MetaNetX MNXR3070

Genes: QOR44_RS08485, 342617.4.1147.peg

Subsystem: Ubiquinone and other terpenoid-quinone biosynthesis